One subsystem of G177_gf (liaochen1988/Deep_learning_metabolomics_Sergei), a genome-scale metabolic model of an organism or community that the file does not name: 5 reactions and 2 genes.
The model file names no subsystems; reactions are grouped by the subsystem or pathway that their identifiers have in BiGG, VMH, KEGG or MetaCyc, so a group may be only a fragment of its pathway.

reaction | equation | compartment | EC | gene rule | PMID
Adenylate kinase (Inorganic triphosphate) | AMP + Inorganic triphosphate <-> ADP + Diphosphate | cytosol | 2.7.4.3 | PFFPKHCH_00624 | -
5-Methylcytosine aminohydrolase | 5-Methylcytosine + H2O + H+ -> Ammonium + Thymine | cytosol | 3.5.4.1 | PFFPKHCH_01483 | -
NAD kinase dTTP | DTTP + Nicotinamide adenine dinucleotide <-> DTDP + Nicotinamide adenine dinucleotide phosphate + H+ | cytosol | - | - | -
DTTP cytidine 5'-phosphotransferase | Cytidine + DTTP <-> CMP + DTDP + H+ | cytosol | - | - | -
Purine-nucleoside phosphorylase (Deoxyinosine) | Deoxyinosine + Phosphate <-> 2-Deoxy-D-ribose 1-phosphate + Hypoxanthine | cytosol | - | - | -

Subsystem: Nucleotide Metabolism